Path2Models BMID000000142462: Cyanoamino acid metabolism
Organism: Methanomethylovorans hollandica (strain DSM 15978 / NBRC 107637 / DMS1)
1 reaction and 1 gene.
The model assigns no subsystems; reactions are grouped by the KEGG pathway of their KEGG reaction, so a group may be only a fragment of its pathway. Arrows are two-way because the pipeline did not curate directions.

1. 5,10-Methylenetetrahydrofolate:glycine hydroxymethyltransferase, EC 2.1.2.1
   (6R)-5,10-methylenetetrahydrofolate + H2O + glycine <-> L-serine + (6S)-5,6,7,8-tetrahydrofolate  (intracellular)
   Genes: glyA